Porphyrin and chlorophyll metabolism in Advenella mimigardefordensis DPN7
Subsystem of KBase model GCF_000521505.1, a genome-scale metabolic model of Advenella mimigardefordensis DPN7. It holds 23 reactions and 12 genes.
The model file names no subsystems; reactions are grouped by the subsystem or pathway that their identifiers have in BiGG, VMH, KEGG or MetaCyc, so a group may be only a fragment of its pathway.

- 4 H+ + UroporphyrinogenI ⇌ 4 CO2 + CoproporphyrinogenI in the cytosol. Uroporphyrinogen I carboxy-lyase (EC 4.1.1.37), encoded by MIM_RS03935.
- 2 5-Aminolevulinate → 2 H2O + H+ + Porphobilinogen in the cytosol. 5-aminolevulinate hydro-lyase (adding 5-aminolevulinate and cyclizing; porphobilinogen-forming) (EC 4.2.1.24), encoded by MIM_RS20505.
- H2O + 4 Porphobilinogen → 4 NH3 + Hydroxymethylbilane in the cytosol. porphobilinogen:(4-[2-carboxyethyl]-3-[carboxymethyl]pyrrol-2-yl)methyltransferase (hydrolysing) (EC 2.5.1.61, 4.3.1.8), encoded by MIM_RS09645.
- Hydroxymethylbilane → H2O + UroporphyrinogenIII in the cytosol. Hydroxymethylbilane hydro-lyase(cyclizing) (EC 4.2.1.75), no gene assigned.
- 4 H+ + UroporphyrinogenIII ⇌ 4 CO2 + CoproporphyrinogenIII in the cytosol. Uroporphyrinogen-III carboxy-lyase (EC 4.1.1.37), encoded by MIM_RS03935.
- 2 S-Adenosyl-L-methionine + CoproporphyrinogenIII ⇌ 2 CO2 + 2 L-Methionine + ProtoporphyrinogenIX + 2 5'-Deoxyadenosine in the cytosol. coproporphyrinogen-III:S-adenosyl-L-methionine oxidoreductase(decarboxylating) (EC 1.3.98.3, 1.3.99.22), encoded by MIM_RS01665.
- 3 O2 + 2 ProtoporphyrinogenIX → 6 H2O + 2 Protoporphyrin in the cytosol. Protoporphyrinogen-IX:oxygen oxidoreductase (EC 1.3.3.4), no gene assigned.
- Protoporphyrin + Fe2+ ⇌ Heme + 2 H+ in the cytosol. protoheme ferro-lyase (protoporphyrin-forming) (EC 4.99.1.1), encoded by MIM_RS06110.
- H2O + Heme + Farnesyldiphosphate ⇌ PPi + H+ + hemeO in the cytosol. protoheme IX farnesyltransferase (EC 2.5.1.-), encoded by MIM_RS02410.
- O2 + 2 H+ + CoproporphyrinogenIII → 2 H2O + 2 CO2 + ProtoporphyrinogenIX in the cytosol. Coproporphyrinogen:oxygen oxidoreductase(decarboxylating) (EC 1.3.3.3), no gene assigned.
- 5-Aminolevulinate ⇌ L-Glutamate1-semialdehyde in the cytosol. (S)-4-Amino-5-oxopentanoate 4,5-aminomutase (EC 5.4.3.8), encoded by MIM_RS15575.
- NADPH + H+ + L-Glutamyl-tRNA-Glu ⇌ NADP + L-Glutamate1-semialdehyde + tRNA-Glu in the cytosol. L-glutamate-semialdehyde: NADP+ oxidoreductase(L-glutamyl-tRNA(Glu)-forming) (EC 1.2.1.70), encoded by MIM_RS19615.
- ATP + L-Glutamate + tRNA-Glu → PPi + AMP + H+ + L-Glutamyl-tRNA-Glu in the cytosol. L-Glutamate:tRNA(Glu) ligase (AMP-forming) (EC 6.1.1.17, 6.1.1.24), encoded by MIM_RS15445.
- H2O + ATP + Co2+ + Hydrogenobyrinate diamide ⇌ ADP + Phosphate + 2 H+ + Cob(II)yrinate diamide in the cytosol. hydrogenobyrinic-acid-a,c-diamide:cobalt cobalt-ligase (ADP-forming) (EC 6.6.1.2), encoded by MIM_RS19375 or MIM_RS19370.
- 2 H+ + Siroheme ⇌ Sirohydrochlorin + Fe2+ in the cytosol. S-Adenosyl-L-methionine:uroporphyrin-III C-methyltransferase (EC 4.99.1.4), encoded by MIM_RS15625.
- NAD + Precorrin 2 → NADH + 2 H+ + Sirohydrochlorin in the cytosol. S-Adenosyl-L-methionine:uroporphyrin-III C-methyltransferase (EC 1.3.1.76), no gene assigned.
- ATP + H+ + Cobinamide → Triphosphate + Adenosyl cobinamide in the cytosol. ATP:cobinamide Cobeta-adenosyltransferase (EC 2.5.1.17), no gene assigned.
- ATP + Adenosyl cobinamide → ADP + H+ + Adenosyl cobinamide phosphate in the cytosol. Adenosyl cobinamide kinase (EC 2.7.1.156), no gene assigned.
- GTP + Adenosyl cobinamide phosphate → PPi + H+ + Adenosylcobinamide-GDP in the cytosol. Adenosyl cobinamide phosphate guanyltransferase (EC 2.7.7.62), no gene assigned.
- alpha-Ribazole + Adenosylcobinamide-GDP → H+ + GMP + Calomide in the cytosol. Adenosylcobalamin 5'-phosphate synthase (EC 2.7.8.26), no gene assigned.
- 2 H2O + 4 fe3 → O2 + 4 H+ + 4 Fe2+ in the cytosol. Fe(II):oxygen oxidoreductase (EC 1.16.3.1), no gene assigned.
- Nicotinate ribonucleotide + Dimethylbenzimidazole → H+ + Niacin + alpha-Ribazole 5'-phosphate in the cytosol. Nicotinate-nucleotide:dimethylbenzimidazole phospho-D-ribosyltransferase (EC 2.4.2.21), no gene assigned.
- H2O + alpha-Ribazole 5'-phosphate → Phosphate + alpha-Ribazole in the cytosol. alpha-ribazole 5-phosphate phosphatase (EC 3.1.3.73), no gene assigned.